L-leucine degradation IV (Stickland reaction) in an organism or community that the file does not name
Subsystem of DF (cumbof/muODE), a genome-scale metabolic model of an organism or community that the file does not name. It holds 3 reactions and 1 gene.

reaction | equation | compartment | EC | gene rule | PMID
rxn00806_c0: L-Leucine:2-oxoglutarate aminotransferase | 2-Oxoglutarate + L-Leucine <=> L-Glutamate + 4MOP | cytosol | 2.6.1.42 | CP102279_1_1214 | -
rxn00903_c0: L-Valine:2-oxoglutarate aminotransferase | 2-Oxoglutarate + L-Valine <=> L-Glutamate + 3-Methyl-2-oxobutanoate | cytosol | 2.6.1.42 | CP102279_1_1214 | -
rxn01575_c0: L-Isoleucine:2-oxoglutarate aminotransferase | 2-Oxoglutarate + L-Isoleucine <=> L-Glutamate + 3MOP | cytosol | 2.6.1.42 | CP102279_1_1214 | -